1504822.0 (lanl/friendlyNets): Phenylalanine metabolism
Organism: bacterium OL-1
3 reactions and 5 genes.
The model file names no subsystems; reactions are grouped by the subsystem or pathway that their identifiers have in BiGG, VMH, KEGG or MetaCyc, so a group may be only a fragment of its pathway.

1. (S)-3-hydroxyacyl-CoA:NAD+ oxidoreductase, EC 1.1.1.157, 1.1.1.35
   (3S)-3-Hydroxyadipyl-CoA + NAD + 4 H+ <=> 3-Oxoadipyl-CoA + NADH  (cytosol)
   Genes: MDA1353177.1

2. 4-hydroxy-2-oxopentanoate pyruvate-lyase (acetaldehyde-forming), EC 4.1.3.39
   Acetaldehyde + Pyruvate <=> 4-Hydroxy-2-oxovalerate  (cytosol)
   Genes: MDA1354049.1

3. L-Phenylalanine:2-oxoglutarate aminotransferase, EC 2.6.1.1, 2.6.1.5, 2.6.1.57
   2-Oxoglutarate + L-Phenylalanine <=> L-Glutamate + Phenylpyruvate  (cytosol)
   Genes: MDA1353127.1 or MDA1353164.1 or MDA1353337.1